One subsystem of Path2Models BMID000000141705, a genome-scale metabolic model of Shewanella baltica (strain OS185): 15 reactions and 19 genes.
The model assigns no subsystems; reactions are grouped by the KEGG pathway of their KEGG reaction, so a group may be only a fragment of its pathway. Arrows are two-way because the pipeline did not curate directions.

reaction | equation | compartment | EC | gene rule | PMID
R07764 | H2O + (2E)-Octadecenoyl-[acp] <-> 3-Hydroxyoctadecanoyl-[acp] | intracellular | 4.2.1.134 | Shew185_1456 | -
R07763 | H(+) + 3-Oxostearoyl-[acp] + NADPH <-> 3-Hydroxyoctadecanoyl-[acp] + NADP(+) | intracellular | 1.1.1.100 | Shew185_0326 or Shew185_1495 or Shew185_1716 or Shew185_4227 | -
R07759 | H(+) + 3-oxooctadecanoyl-CoA(4-) + NADPH <-> 3-hydroxyoctadecanoyl-CoA(4-) + NADP(+) | intracellular | 1.1.1.-, 1.1.1.211, 1.1.1.330 | Shew185_0326 or Shew185_1495 or Shew185_1716 or Shew185_4227 | -
R07760 | H2O + trans-2-octadecenoyl-CoA(4-) <-> 3-hydroxyoctadecanoyl-CoA(4-) | intracellular | 4.2.1.-, 4.2.1.134, 4.2.1.17, 4.2.1.74 | - | -
R07762 | CO(2) + 3-Oxostearoyl-[acp] + holo-[acyl-carrier protein] <-> carboxyacetyl-[acyl-carrier protein] + palmitoyl-[acyl-carrier protein] | intracellular | 2.3.1.179, 2.3.1.199, 2.3.1.41 | Shew185_0325 or Shew185_1718 or Shew185_0328 or Shew185_2763 | -
R07951 | H2O + (2E,6Z,9Z,12Z,15Z,18Z)-Tetracosahexa-2,6,9,12,15,18-enoyl-CoA <-> (6Z,9Z,12Z,15Z,18Z)-3-Hydroxytetracosapenta-6,9,12,15,18-enoyl-CoA | intracellular | 4.2.1.- | Shew185_0016 or Shew185_2780 | -
Stearoyl-CoA hydrolase | H2O + stearoyl-CoA(4-) <-> H(+) + CoA + stearate | intracellular | 3.1.2.2, 3.1.2.20 | Shew185_2836 or Shew185_2709 | -
Palmitoyl-CoA hydrolase | H2O + palmitoyl-CoA <-> H(+) + palmitate + CoA | intracellular | 3.1.2.2, 3.1.2.22 | Shew185_2836 or Shew185_2709 or Shew185_0075 or Shew185_1025 or Shew185_1891 | -
Acyl-[acyl-carrier-protein],hydrogen-donor:oxygen oxidoreductase | Oleoyl-[acyl-carrier protein] + 2 H2O + an oxidized electron acceptor <-> Octadecanoyl-[acyl-carrier protein] + AH2 + dioxygen | intracellular | 1.14.19.2 | Shew185_0174 | -
steroyl-CoA,hydrogen-donor:oxygen oxidoreductase | 2 H(+) + 2 ferrocytochrome b5 + stearoyl-CoA(4-) + dioxygen <-> 2 ferricytochrome b5 + 2 H2O + oleoyl-CoA(4-) | intracellular | 1.14.19.1 | Shew185_0174 or MetaCyc_GJ99_178_MONOMER | -
Oleoyl-CoA hydrolase | H2O + oleoyl-CoA(4-) <-> H(+) + CoA + oleate | intracellular | 3.1.2.-, 3.1.2.2, 3.1.2.20 | Shew185_2836 or Shew185_2709 | -
R07935 | H2O + (2E,6Z,9Z,12Z,15Z,18Z,21Z)-Tetracosahepta-2,6,9,12,15,18,21-enoyl- CoA <-> (6Z,9Z,12Z,15Z,18Z,21Z)-3-Hydroxytetracosahexa-6,9,12,15,18,21- enoyl-CoA | intracellular | 4.2.1.-, 4.2.1.74 | Shew185_0016 or Shew185_2780 | -
R08182 | H(+) + CoA + all-cis-icosa-8,11,14-trienoate <-> dihomo γ-linolenoyl-CoA + H2O | intracellular | 3.1.2.2 | MetaCyc_GJ99_2933_MONOMER | -
Icosanoyl-CoA hydrolase | H(+) + CoA + arachidate <-> icosanoyl-CoA(4-) + H2O | intracellular | 3.1.2.2 | MetaCyc_GJ99_2933_MONOMER | -
R08179 | H(+) + CoA + all-cis-5,8,11,14,17-icosapentaenoate <-> eicosapentaenoyl-CoA + H2O | intracellular | 3.1.2.2 | MetaCyc_GJ99_2933_MONOMER | -

Subsystem: Biosynthesis of unsaturated fatty acids